Pathway: Biosynthesis of amino acids - Marinomonas pontica
KEGG pathway mpon01230
Organism: Marinomonas pontica (Prokaryotes > Bacteria > other Gammaproteobacteria > Marinomonas)
The steps and any description are KEGG's general ones. This genome's genes are matched to them by orthology.
Only part of this genome's gene assignments is listed here.
Class: Pathway map

Valine/isoleucine biosynthesis, pyruvate => valine / 2-oxobutanoate => isoleucine (module M00019, complete in this genome)
1) Pyruvate => (S)-2-Acetolactate. (S)-2-Acetolactate + CO2 <=> 2 Pyruvate (R00226, EC 2.2.1.6). Catalysed by acetolactate synthase I/II/III large subunit: ilvB (MACH16_09140); acetolactate synthase I/III small subunit: ilvH (MACH16_09150).
2) (S)-2-Acetolactate <=> 3-Hydroxy-3-methyl-2-oxobutanoic acid (R05071, EC 1.1.1.86). Catalysed by ketol-acid reductoisomerase: ilvC (MACH16_05870).
3) 3-Hydroxy-3-methyl-2-oxobutanoic acid => (R)-2,3-Dihydroxy-3-methylbutanoate. (R)-2,3-Dihydroxy-3-methylbutanoate + NADP+ <=> 3-Hydroxy-3-methyl-2-oxobutanoic acid + NADPH + H+ (R04440, EC 1.1.1.86). Catalysed by ketol-acid reductoisomerase: ilvC.
  Alternative to steps 2-3: (S)-2-Acetolactate => (R)-2,3-Dihydroxy-3-methylbutanoate. (R)-2,3-Dihydroxy-3-methylbutanoate + NADP+ <=> (S)-2-Acetolactate + NADPH + H+ (R04439, EC 1.1.1.86). Catalysed by ketol-acid reductoisomerase: ilvC.
4) (R)-2,3-Dihydroxy-3-methylbutanoate => 3-Methyl-2-oxobutanoic acid. (R)-2,3-Dihydroxy-3-methylbutanoate <=> 3-Methyl-2-oxobutanoic acid + H2O (R04441, EC 4.2.1.9). Catalysed by dihydroxy-acid dehydratase: ilvD (MACH16_26100).
5) 3-Methyl-2-oxobutanoic acid <=> L-Valine. L-Valine + 2-Oxoglutarate <=> 3-Methyl-2-oxobutanoic acid + L-Glutamate (R01214, EC 2.6.1.42). Catalysed by branched-chain amino acid aminotransferase: MACH16_11040.
6) New starting compound: 2-Oxobutanoate => (S)-2-Aceto-2-hydroxybutanoate. Pyruvate + 2-Oxobutanoate <=> (S)-2-Aceto-2-hydroxybutanoate + CO2 (R08648, EC 2.2.1.6). Catalysed by acetolactate synthase I/II/III large subunit: ilvB; acetolactate synthase I/III small subunit: ilvH.
7) (S)-2-Aceto-2-hydroxybutanoate <=> (R)-3-Hydroxy-3-methyl-2-oxopentanoate (R05069, EC 1.1.1.86). Catalysed by ketol-acid reductoisomerase: ilvC.
8) (R)-3-Hydroxy-3-methyl-2-oxopentanoate => (R)-2,3-Dihydroxy-3-methylpentanoate. (R)-2,3-Dihydroxy-3-methylpentanoate + NADP+ <=> (R)-3-Hydroxy-3-methyl-2-oxopentanoate + NADPH + H+ (R05068, EC 1.1.1.86). Catalysed by ketol-acid reductoisomerase: ilvC.
9) (R)-2,3-Dihydroxy-3-methylpentanoate => (S)-3-Methyl-2-oxopentanoic acid. (R)-2,3-Dihydroxy-3-methylpentanoate <=> (S)-3-Methyl-2-oxopentanoic acid + H2O (R05070, EC 4.2.1.9). Catalysed by dihydroxy-acid dehydratase: ilvD.
10) (S)-3-Methyl-2-oxopentanoic acid <=> L-Isoleucine. L-Isoleucine + 2-Oxoglutarate <=> (S)-3-Methyl-2-oxopentanoic acid + L-Glutamate (R02199, EC 2.6.1.42). Catalysed by branched-chain amino acid aminotransferase: MACH16_11040.

Lysine biosynthesis, succinyl-DAP pathway, aspartate => lysine (module M00016, complete in this genome)
1) L-Aspartate => 4-Phospho-L-aspartate. ATP + L-Aspartate <=> ADP + 4-Phospho-L-aspartate (R00480, EC 2.7.2.4). Catalysed by aspartate kinase: MACH16_08110, MACH16_25990.
2) 4-Phospho-L-aspartate => L-Aspartate 4-semialdehyde. L-Aspartate 4-semialdehyde + Orthophosphate + NADP+ <=> 4-Phospho-L-aspartate + NADPH + H+ (R02291, EC 1.2.1.11). Catalysed by aspartate-semialdehyde dehydrogenase: asd-1 (MACH16_14540).
3) L-Aspartate 4-semialdehyde => (2S,4S)-4-Hydroxy-2,3,4,5-tetrahydrodipicolinate. L-Aspartate 4-semialdehyde + Pyruvate <=> (2S,4S)-4-Hydroxy-2,3,4,5-tetrahydrodipicolinate + H2O (R10147, EC 4.3.3.7). Catalysed by 4-hydroxy-tetrahydrodipicolinate synthase: dapA_2 (MACH16_15010), dapA-2 (MACH16_20920).
4) (2S,4S)-4-Hydroxy-2,3,4,5-tetrahydrodipicolinate => 2,3,4,5-Tetrahydrodipicolinate. 2,3,4,5-Tetrahydrodipicolinate + NAD+ + H2O <=> (2S,4S)-4-Hydroxy-2,3,4,5-tetrahydrodipicolinate + NADH + H+ (R04198, EC 1.17.1.8). Catalysed by 4-hydroxy-tetrahydrodipicolinate reductase: dapB (MACH16_07970). Alternatively: 2,3,4,5-Tetrahydrodipicolinate + NADP+ + H2O <=> (2S,4S)-4-Hydroxy-2,3,4,5-tetrahydrodipicolinate + NADPH + H+ (R04199, EC 1.17.1.8). Catalysed by 4-hydroxy-tetrahydrodipicolinate reductase: dapB.
5) 2,3,4,5-Tetrahydrodipicolinate => N-Succinyl-2-L-amino-6-oxoheptanedioate. Succinyl-CoA + 2,3,4,5-Tetrahydrodipicolinate + H2O <=> CoA + N-Succinyl-2-L-amino-6-oxoheptanedioate (R04365, EC 2.3.1.117). Catalysed by 2,3,4,5-tetrahydropyridine-2,6-dicarboxylate N-succinyltransferase: dapD (MACH16_08630).
6) N-Succinyl-2-L-amino-6-oxoheptanedioate => N-Succinyl-LL-2,6-diaminoheptanedioate. N-Succinyl-LL-2,6-diaminoheptanedioate + 2-Oxoglutarate <=> N-Succinyl-2-L-amino-6-oxoheptanedioate + L-Glutamate (R04475, EC 2.6.1.17). Catalysed by N-succinyldiaminopimelate aminotransferase: MACH16_08640.
7) N-Succinyl-LL-2,6-diaminoheptanedioate => LL-2,6-Diaminoheptanedioate. N-Succinyl-LL-2,6-diaminoheptanedioate + H2O <=> Succinate + LL-2,6-Diaminoheptanedioate (R02734, EC 3.5.1.18). Catalysed by succinyl-diaminopimelate desuccinylase: dapE (MACH16_08600).
8) LL-2,6-Diaminoheptanedioate <=> meso-2,6-Diaminoheptanedioate (R02735, EC 5.1.1.7). Catalysed by diaminopimelate epimerase: dapF (MACH16_07150).
9) meso-2,6-Diaminoheptanedioate => L-Lysine. meso-2,6-Diaminoheptanedioate <=> L-Lysine + CO2 (R00451, EC 4.1.1.20). Catalysed by diaminopimelate decarboxylase: lysA (MACH16_07140).

Shikimate pathway, phosphoenolpyruvate + erythrose-4P => chorismate (module M00022, complete in this genome)
1) Phosphoenolpyruvate + D-Erythrose 4-phosphate => 2-Dehydro-3-deoxy-D-arabino-heptonate 7-phosphate. Phosphoenolpyruvate + D-Erythrose 4-phosphate + H2O <=> 2-Dehydro-3-deoxy-D-arabino-heptonate 7-phosphate + Orthophosphate (R01826, EC 2.5.1.54). Catalysed by 3-deoxy-7-phosphoheptulonate synthase: MACH16_17100, MACH16_18180.
2) 2-Dehydro-3-deoxy-D-arabino-heptonate 7-phosphate => 3-Dehydroquinate. 2-Dehydro-3-deoxy-D-arabino-heptonate 7-phosphate <=> 3-Dehydroquinate + Orthophosphate (R03083, EC 4.2.3.4). Catalysed by 3-dehydroquinate synthase: aroB (MACH16_29570).
3) 3-Dehydroquinate => 3-Dehydroshikimate. 3-Dehydroquinate <=> 3-Dehydroshikimate + H2O (R03084, EC 4.2.1.10). Catalysed by 3-dehydroquinate dehydratase II: aroQ1 (MACH16_05480).
4) 3-Dehydroshikimate => Shikimate. Shikimate + NADP+ <=> 3-Dehydroshikimate + NADPH + H+ (R02413, EC 1.1.1.25). Catalysed by shikimate dehydrogenase: aroE_1 (MACH16_00770).
5) Shikimate => Shikimate 3-phosphate. ATP + Shikimate <=> ADP + Shikimate 3-phosphate (R02412, EC 2.7.1.71). Catalysed by shikimate kinase: aroK (MACH16_29580).
6) Shikimate 3-phosphate => 5-O-(1-Carboxyvinyl)-3-phosphoshikimate. Phosphoenolpyruvate + Shikimate 3-phosphate <=> Orthophosphate + 5-O-(1-Carboxyvinyl)-3-phosphoshikimate (R03460, EC 2.5.1.19). Catalysed by 3-phosphoshikimate 1-carboxyvinyltransferase: aroA_1 (MACH16_13610); cyclohexadieny/prephenate dehydrogenase / 3-phosphoshikimate 1-carboxyvinyltransferase: aroA_2 (MACH16_20310).
7) 5-O-(1-Carboxyvinyl)-3-phosphoshikimate => Chorismate. 5-O-(1-Carboxyvinyl)-3-phosphoshikimate <=> Chorismate + Orthophosphate (R01714, EC 4.2.3.5). Catalysed by chorismate synthase: aroC (MACH16_16340).

Histidine biosynthesis, PRPP => histidine (module M00026, complete in this genome)
1) 5-Phospho-alpha-D-ribose 1-diphosphate => 1-(5-Phospho-D-ribosyl)-ATP. 1-(5-Phospho-D-ribosyl)-ATP + Diphosphate <=> ATP + 5-Phospho-alpha-D-ribose 1-diphosphate (R01071, EC 2.4.2.17). Catalysed by ATP phosphoribosyltransferase: hisG (MACH16_13410); ATP phosphoribosyltransferase regulatory subunit: hisZ (MACH16_18530).
2) 1-(5-Phospho-D-ribosyl)-ATP => Phosphoribosyl-AMP. 1-(5-Phospho-D-ribosyl)-ATP + H2O <=> Phosphoribosyl-AMP + Diphosphate (R04035, EC 3.6.1.31). Catalysed by phosphoribosyl-ATP pyrophosphohydrolase: hisE (MACH16_27810).
3) Phosphoribosyl-AMP => 5-(5-Phospho-D-ribosylaminoformimino)-1-(5-phosphoribosyl)-imidazole-4-carboxamide. Phosphoribosyl-AMP + H2O <=> 5-(5-Phospho-D-ribosylaminoformimino)-1-(5-phosphoribosyl)-imidazole-4-carboxamide (R04037, EC 3.5.4.19). Catalysed by phosphoribosyl-AMP cyclohydrolase: MACH16_17290.
4) 5-(5-Phospho-D-ribosylaminoformimino)-1-(5-phosphoribosyl)-imidazole-4-carboxamide <=> N-(5'-Phospho-D-1'-ribulosylformimino)-5-amino-1-(5''-phospho-D-ribosyl)-4-imidazolecarboxamide (R04640, EC 5.3.1.16). Catalysed by phosphoribosylformimino-5-aminoimidazole carboxamide ribotide isomerase: MACH16_10520.
5) N-(5'-Phospho-D-1'-ribulosylformimino)-5-amino-1-(5''-phospho-D-ribosyl)-4-imidazolecarboxamide => D-erythro-1-(Imidazol-4-yl)glycerol 3-phosphate. N-(5'-Phospho-D-1'-ribulosylformimino)-5-amino-1-(5''-phospho-D-ribosyl)-4-imidazolecarboxamide + L-Glutamine <=> D-erythro-1-(Imidazol-4-yl)glycerol 3-phosphate + 1-(5'-Phosphoribosyl)-5-amino-4-imidazolecarboxamide + L-Glutamate (R04558, EC 4.3.2.10). Catalysed by imidazole glycerol-phosphate synthase subunit HisF: hisF1 (MACH16_27740); imidazole glycerol-phosphate synthase subunit HisH: hisH (MACH16_27730).
6) D-erythro-1-(Imidazol-4-yl)glycerol 3-phosphate => 3-(Imidazol-4-yl)-2-oxopropyl phosphate. D-erythro-1-(Imidazol-4-yl)glycerol 3-phosphate <=> 3-(Imidazol-4-yl)-2-oxopropyl phosphate + H2O (R03457, EC 4.2.1.19). Catalysed by imidazoleglycerol-phosphate dehydratase: hisB (MACH16_27720).
7) 3-(Imidazol-4-yl)-2-oxopropyl phosphate => L-Histidinol phosphate. L-Histidinol phosphate + 2-Oxoglutarate <=> 3-(Imidazol-4-yl)-2-oxopropyl phosphate + L-Glutamate (R03243, EC 2.6.1.9). Catalysed by histidinol-phosphate aminotransferase: hisC1 (MACH16_07810).
8) L-Histidinol phosphate => L-Histidinol. Reaction R03013.
9) L-Histidinol => L-Histidinal. L-Histidinol + NAD+ <=> L-Histidinal + NADH + H+ (R03012, EC 1.1.1.23). Catalysed by histidinol dehydrogenase: hisD (MACH16_13420).
10) L-Histidinal => L-Histidine. L-Histidinal + H2O + NAD+ <=> L-Histidine + NADH + H+ (R01163, EC 1.1.1.23). Catalysed by histidinol dehydrogenase: hisD.

Tryptophan biosynthesis, chorismate => tryptophan (module M00023, complete in this genome)
1) Chorismate => Anthranilate. Chorismate + Ammonia <=> Anthranilate + Pyruvate + H2O (R00985, EC 4.1.3.27). Catalysed by anthranilate synthase component I: MACH16_04120; anthranilate synthase component II: pabA (MACH16_04130), trpG (MACH16_25020). Alternatively: Chorismate + L-Glutamine <=> Anthranilate + Pyruvate + L-Glutamate (R00986, EC 4.1.3.27). Catalysed by anthranilate synthase component I: MACH16_04120; anthranilate synthase component II: pabA, trpG.
2) Anthranilate => N-(5-Phospho-D-ribosyl)anthranilate. N-(5-Phospho-D-ribosyl)anthranilate + Diphosphate <=> Anthranilate + 5-Phospho-alpha-D-ribose 1-diphosphate (R01073, EC 2.4.2.18). Catalysed by anthranilate phosphoribosyltransferase: trpD (MACH16_25010).
3) N-(5-Phospho-D-ribosyl)anthranilate <=> 1-(2-Carboxyphenylamino)-1-deoxy-D-ribulose 5-phosphate (R03509, EC 5.3.1.24). Catalysed by phosphoribosylanthranilate isomerase: trpF (MACH16_14070).
4) 1-(2-Carboxyphenylamino)-1-deoxy-D-ribulose 5-phosphate => Indoleglycerol phosphate. 1-(2-Carboxyphenylamino)-1-deoxy-D-ribulose 5-phosphate <=> Indoleglycerol phosphate + CO2 + H2O (R03508, EC 4.1.1.48). Catalysed by indole-3-glycerol phosphate synthase: trpC (MACH16_25000).
5) Indoleglycerol phosphate => L-Tryptophan. L-Serine + Indoleglycerol phosphate <=> L-Tryptophan + D-Glyceraldehyde 3-phosphate + H2O (R02722, EC 4.2.1.20). Catalysed by tryptophan synthase alpha chain: trpA_1 (MACH16_11560), trpA_2 (MACH16_14090); tryptophan synthase beta chain: trpB_1 (MACH16_11570), trpB_2 (MACH16_14080).

Glycolysis, core module involving three-carbon compounds (module M00002, complete in this genome)
1) Glycerone phosphate <=> D-Glyceraldehyde 3-phosphate. D-Glyceraldehyde 3-phosphate <=> Glycerone phosphate (R01015, EC 5.3.1.1). Catalysed by triosephosphate isomerase (TIM): tpiA (MACH16_25400).
2) D-Glyceraldehyde 3-phosphate <=> 3-Phospho-D-glyceroyl phosphate. D-Glyceraldehyde 3-phosphate + Orthophosphate + NAD+ <=> 3-Phospho-D-glyceroyl phosphate + NADH + H+ (R01061, EC 1.2.1.12). Catalysed by glyceraldehyde 3-phosphate dehydrogenase (phosphorylating): gap (MACH16_05130), gapA_2 (MACH16_07270).
3) 3-Phospho-D-glyceroyl phosphate <=> 3-Phospho-D-glycerate. ATP + 3-Phospho-D-glycerate <=> ADP + 3-Phospho-D-glyceroyl phosphate (R01512, EC 2.7.2.3). Catalysed by phosphoglycerate kinase: pgk (MACH16_30680).
4) 3-Phospho-D-glycerate <=> 2-Phospho-D-glycerate. 2-Phospho-D-glycerate <=> 3-Phospho-D-glycerate (R01518, EC 5.4.2.12). Catalysed by 2,3-bisphosphoglycerate-independent phosphoglycerate mutase: gpmI (MACH16_28010).
5) 2-Phospho-D-glycerate <=> Phosphoenolpyruvate. 2-Phospho-D-glycerate <=> Phosphoenolpyruvate + H2O (R00658, EC 4.2.1.11). Catalysed by enolase 1/2/3: eno (MACH16_08940).
6) Phosphoenolpyruvate => Pyruvate. ATP + Pyruvate <=> ADP + Phosphoenolpyruvate (R00200, EC 2.7.1.40). Catalysed by pyruvate kinase: MACH16_07260.

Threonine biosynthesis, aspartate => homoserine => threonine (module M00018, complete in this genome)
1) L-Aspartate => 4-Phospho-L-aspartate. Reaction R00480 (MACH16_08110, MACH16_25990), as in step 1 of module M00016.
2) 4-Phospho-L-aspartate => L-Aspartate 4-semialdehyde. Reaction R02291 (asd-1), as in step 2 of module M00016.
3) L-Aspartate 4-semialdehyde => L-Homoserine. L-Homoserine + NAD+ <=> L-Aspartate 4-semialdehyde + NADH + H+ (R01773, EC 1.1.1.3). Catalysed by homoserine dehydrogenase: hom (MACH16_26360). Alternatively: L-Homoserine + NADP+ <=> L-Aspartate 4-semialdehyde + NADPH + H+ (R01775, EC 1.1.1.3). Catalysed by homoserine dehydrogenase: hom.
4) L-Homoserine => O-Phospho-L-homoserine. ATP + L-Homoserine <=> ADP + O-Phospho-L-homoserine (R01771, EC 2.7.1.39). Catalysed by homoserine kinase type II: thrB (MACH16_02030).
5) O-Phospho-L-homoserine => L-Threonine. O-Phospho-L-homoserine + H2O <=> L-Threonine + Orthophosphate (R01466, EC 4.2.3.1). Catalysed by threonine synthase: thrC (MACH16_26350).

Pentose phosphate pathway, non-oxidative phase, fructose-6P => ribose-5P (module M00007, complete in this genome)
1) D-Fructose 6-phosphate + D-Glyceraldehyde 3-phosphate <=> D-Erythrose 4-phosphate + D-Xylulose 5-phosphate (R01067, EC 2.2.1.1). Catalysed by transketolase: tkt (MACH16_30700).
2) D-Erythrose 4-phosphate + D-Fructose 6-phosphate <=> Sedoheptulose 7-phosphate + D-Glyceraldehyde 3-phosphate. Sedoheptulose 7-phosphate + D-Glyceraldehyde 3-phosphate <=> D-Erythrose 4-phosphate + D-Fructose 6-phosphate (R08575, EC 2.2.1.2). Catalysed by transaldolase: tal (MACH16_17590).
3) Sedoheptulose 7-phosphate + D-Glyceraldehyde 3-phosphate <=> D-Ribose 5-phosphate + D-Xylulose 5-phosphate (R01641, EC 2.2.1.1). Catalysed by transketolase: tkt.
4) D-Xylulose 5-phosphate <=> D-Ribulose 5-phosphate. D-Ribulose 5-phosphate <=> D-Xylulose 5-phosphate (R01529, EC 5.1.3.1). Catalysed by ribulose-phosphate 3-epimerase: rpe (MACH16_25060).
5) D-Ribulose 5-phosphate <=> D-Ribose 5-phosphate. D-Ribose 5-phosphate <=> D-Ribulose 5-phosphate (R01056, EC 5.3.1.6). Catalysed by ribose 5-phosphate isomerase A: rpiA (MACH16_29820).

Serine biosynthesis, glycerate-3P => serine (module M00020, complete in this genome)
1) 3-Phospho-D-glycerate <=> 3-Phosphonooxypyruvate. 3-Phospho-D-glycerate + NAD+ <=> 3-Phosphonooxypyruvate + NADH + H+ (R01513, EC 1.1.1.95). Catalysed by D-3-phosphoglycerate dehydrogenase / 2-oxoglutarate reductase: MACH16_11260, serA (MACH16_30610).
2) 3-Phosphonooxypyruvate <=> O-Phospho-L-serine. O-Phospho-L-serine + 2-Oxoglutarate <=> 3-Phosphonooxypyruvate + L-Glutamate (R04173, EC 2.6.1.52). Catalysed by phosphoserine aminotransferase: serC (MACH16_20330).
3) O-Phospho-L-serine => L-Serine. O-Phospho-L-serine + H2O <=> L-Serine + Orthophosphate (R00582, EC 3.1.3.3). Catalysed by phosphoserine phosphatase: MACH16_09050.

Citrate cycle, first carbon oxidation, oxaloacetate => 2-oxoglutarate (module M00010, complete in this genome)
1) Oxaloacetate + Acetyl-CoA => Citrate. Citrate + CoA <=> Acetyl-CoA + H2O + Oxaloacetate (R00351, EC 2.3.3.1, 2.3.3.5). Catalysed by citrate synthase: gltA (MACH16_19770); 2-methylcitrate synthase: MACH16_06750.
2) Citrate => Isocitrate. Citrate <=> cis-Aconitate + H2O (R01325, EC 4.2.1.3). Catalysed by aconitate hydratase 2 / 2-methylisocitrate dehydratase: acnB (MACH16_14560). Then: Isocitrate <=> cis-Aconitate + H2O (R01900, EC 4.2.1.3). Catalysed by aconitate hydratase 2 / 2-methylisocitrate dehydratase: acnB. Alternatively: Citrate <=> Isocitrate (R01324, EC 4.2.1.3). Catalysed by aconitate hydratase 2 / 2-methylisocitrate dehydratase: acnB.
3) Isocitrate => 2-Oxoglutarate. Isocitrate + NADP+ <=> Oxalosuccinate + NADPH + H+ (R01899, EC 1.1.1.42). Catalysed by isocitrate dehydrogenase: idh (MACH16_23000). Then: Oxalosuccinate <=> 2-Oxoglutarate + CO2 (R00268, EC 1.1.1.42). Catalysed by isocitrate dehydrogenase: idh. Alternatively: Isocitrate + NADP+ <=> 2-Oxoglutarate + CO2 + NADPH + H+ (R00267, EC 1.1.1.42). Catalysed by isocitrate dehydrogenase: idh.

Proline biosynthesis, glutamate => proline (module M00015, complete in this genome)
1) L-Glutamate => L-Glutamyl 5-phosphate. ATP + L-Glutamate <=> ADP + L-Glutamyl 5-phosphate (R00239, EC 2.7.2.11). Catalysed by glutamate 5-kinase: proB (MACH16_29930).
2) L-Glutamyl 5-phosphate => L-Glutamate 5-semialdehyde. L-Glutamate 5-semialdehyde + Orthophosphate + NADP+ <=> L-Glutamyl 5-phosphate + NADPH + H+ (R03313, EC 1.2.1.41). Catalysed by glutamate-5-semialdehyde dehydrogenase: proA (MACH16_20260).
3) L-Glutamate 5-semialdehyde => (S)-1-Pyrroline-5-carboxylate. L-Glutamate 5-semialdehyde <=> (S)-1-Pyrroline-5-carboxylate + H2O (R03314). Non-enzymatic.
4) (S)-1-Pyrroline-5-carboxylate => L-Proline. L-Proline + NADP+ <=> (S)-1-Pyrroline-5-carboxylate + NADPH + H+ (R01251, EC 1.5.1.2). Catalysed by pyrroline-5-carboxylate reductase: proC (MACH16_03520).

Arginine biosynthesis, ornithine => arginine (module M00844, complete in this genome)
1) Carbamoyl phosphate + L-Ornithine => L-Citrulline. Carbamoyl phosphate + L-Ornithine <=> Orthophosphate + L-Citrulline (R01398, EC 2.1.3.3). Catalysed by ornithine carbamoyltransferase: argF (MACH16_23680).
2) L-Citrulline + L-Aspartate => N-(L-Arginino)succinate. ATP + L-Citrulline + L-Aspartate <=> AMP + Diphosphate + N-(L-Arginino)succinate (R01954, EC 6.3.4.5). Catalysed by argininosuccinate synthase: argG (MACH16_10820).
3) N-(L-Arginino)succinate => L-Arginine + Fumarate. N-(L-Arginino)succinate <=> Fumarate + L-Arginine (R01086, EC 4.3.2.1). Catalysed by argininosuccinate lyase: argH (MACH16_07120).

Cysteine biosynthesis, serine => cysteine (module M00021, complete in this genome)
1) L-Serine => O-Acetyl-L-serine. L-Serine + Acetyl-CoA <=> O-Acetyl-L-serine + CoA (R00586, EC 2.3.1.30). Catalysed by serine O-acetyltransferase: cysE (MACH16_23820).
2) O-Acetyl-L-serine + Hydrogen sulfide => L-Cysteine. O-Acetyl-L-serine + Hydrogen sulfide <=> L-Cysteine + Acetate (R00897, EC 2.5.1.47). Catalysed by cysteine synthase: cysK (MACH16_17660).

Methionine biosynthesis, aspartate => homoserine => methionine (module M00017, partly present)
1) L-Aspartate => 4-Phospho-L-aspartate. Reaction R00480 (MACH16_08110, MACH16_25990), as in step 1 of module M00016.
2) 4-Phospho-L-aspartate => L-Aspartate 4-semialdehyde. Reaction R02291 (asd-1), as in step 2 of module M00016.
3) L-Aspartate 4-semialdehyde => L-Homoserine. Reaction R01773 (hom), as in step 3 of module M00018. Alternatively: Reaction R01775 (hom), as in step 3 of module M00018.
4) L-Homoserine => O-Succinyl-L-homoserine. Succinyl-CoA + L-Homoserine <=> CoA + O-Succinyl-L-homoserine (R01777, EC 2.3.1.46). Catalysed by homoserine O-acetyltransferase/O-succinyltransferase: metX (MACH16_30840).
5) O-Succinyl-L-homoserine => L-Cystathionine. Reaction R03260.
6) From the product of step 3: L-Homoserine => O-Phospho-L-homoserine. Reaction R01771 (thrB), as in step 4 of module M00018.
7) O-Phospho-L-homoserine => L-Cystathionine. Reaction R13363.
8) L-Cystathionine => L-Homocysteine. L-Cystathionine + H2O <=> L-Homocysteine + Ammonia + Pyruvate (R01286, EC 4.4.1.13). Catalysed by cysteine-S-conjugate beta-lyase: MACH16_24620.
9) L-Homocysteine => L-Methionine. 5-Methyltetrahydrofolate + L-Homocysteine <=> Tetrahydrofolate + L-Methionine (R00946, EC 2.1.1.13). Catalysed by 5-methyltetrahydrofolate--homocysteine methyltransferase: metH (MACH16_15270). Alternatively: 5-Methyltetrahydropteroyltri-L-glutamate + L-Homocysteine <=> Tetrahydropteroyltri-L-glutamate + L-Methionine (R04405, EC 2.1.1.14). Catalysed by 5-methyltetrahydropteroyltriglutamate--homocysteine methyltransferase: MACH16_02710.

Arginine biosynthesis, glutamate => acetylcitrulline => arginine (module M00845, partly present)
1) L-Glutamate => N-Acetyl-L-glutamate. Acetyl-CoA + L-Glutamate <=> CoA + N-Acetyl-L-glutamate (R00259, EC 2.3.1.1). Catalysed by glutamate N-acetyltransferase / amino-acid N-acetyltransferase: argJ (MACH16_18240); amino-acid N-acetyltransferase: argA (MACH16_07510); N-acetylglutamate synthase: MACH16_20950.
2) N-Acetyl-L-glutamate => N-Acetyl-L-glutamate 5-phosphate. ATP + N-Acetyl-L-glutamate <=> ADP + N-Acetyl-L-glutamate 5-phosphate (R02649, EC 2.7.2.8). Catalysed by acetylglutamate kinase: argB (MACH16_03760).
3) N-Acetyl-L-glutamate 5-phosphate => N-Acetyl-L-glutamate 5-semialdehyde. N-Acetyl-L-glutamate 5-semialdehyde + Orthophosphate + NADP+ <=> N-Acetyl-L-glutamate 5-phosphate + NADPH + H+ (R03443, EC 1.2.1.38). Catalysed by N-acetyl-gamma-glutamyl-phosphate reductase: argC (MACH16_10420).
4) N-Acetyl-L-glutamate 5-semialdehyde => N-Acetylornithine. Reaction R02283.
5) N-Acetylornithine + Carbamoyl phosphate => N-Acetyl-L-citrulline. Reaction R07245.
6) N-Acetyl-L-citrulline => L-Citrulline. N-Acetyl-L-citrulline + H2O <=> Acetate + L-Citrulline (R09107, EC 3.5.1.16). Catalysed by acetylornithine deacetylase: MACH16_07520.
7) L-Citrulline + L-Aspartate => N-(L-Arginino)succinate. Reaction R01954 (argG), as in step 2 of module M00844.
8) N-(L-Arginino)succinate => L-Arginine + Fumarate. Reaction R01086 (argH), as in step 3 of module M00844.

Ornithine biosynthesis, glutamate => ornithine (module M00028, partly present)
1) L-Glutamate => N-Acetyl-L-glutamate. Reaction R00259 (argJ, argA, MACH16_20950), as in step 1 of module M00845.
2) N-Acetyl-L-glutamate => N-Acetyl-L-glutamate 5-phosphate. Reaction R02649 (argB), as in step 2 of module M00845.
3) N-Acetyl-L-glutamate 5-phosphate => N-Acetyl-L-glutamate 5-semialdehyde. Reaction R03443 (argC), as in step 3 of module M00845.
4) N-Acetyl-L-glutamate 5-semialdehyde => N-Acetylornithine. Reaction R02283.
5) N-Acetylornithine => L-Ornithine. N-Acetylornithine + H2O <=> Acetate + L-Ornithine (R00669, EC 3.5.1.16). Catalysed by acetylornithine deacetylase: MACH16_07520. Alternatively: N-Acetylornithine + L-Glutamate <=> L-Ornithine + N-Acetyl-L-glutamate (R02282, EC 2.3.1.35). Catalysed by glutamate N-acetyltransferase / amino-acid N-acetyltransferase: argJ.

Isoleucine biosynthesis, pyruvate => 2-oxobutanoate (module M00535, partly present)
1) Pyruvate => (R)-2-Methylmalate. Reaction R07399.
2) (R)-2-Methylmalate => 2-Methylmaleate. (R)-2-Methylmalate <=> 2-Methylmaleate + H2O (R03896, EC 4.2.1.35). Catalysed by 3-isopropylmalate/(R)-2-methylmalate dehydratase large subunit: leuC (MACH16_14510); 3-isopropylmalate/(R)-2-methylmalate dehydratase small subunit: leuD (MACH16_14520).
3) 2-Methylmaleate => D-erythro-3-Methylmalate. 2-Methylmaleate + H2O <=> D-erythro-3-Methylmalate (R03898, EC 4.2.1.35). Catalysed by 3-isopropylmalate/(R)-2-methylmalate dehydratase large subunit: leuC; 3-isopropylmalate/(R)-2-methylmalate dehydratase small subunit: leuD.
4) D-erythro-3-Methylmalate => 2-Oxobutanoate. 2-Oxobutanoate + CO2 + NADH + H+ <=> D-erythro-3-Methylmalate + NAD+ (R00994, EC 1.1.1.85). Catalysed by 3-isopropylmalate dehydrogenase: leuB (MACH16_14530).

Cysteine biosynthesis, methionine => cysteine (module M00609, partly present)
1) L-Methionine => S-Adenosyl-L-methionine. Orthophosphate + Diphosphate + S-Adenosyl-L-methionine <=> ATP + L-Methionine + H2O (R00177, EC 2.5.1.6). Catalysed by S-adenosylmethionine synthetase: metK (MACH16_30710).
2) S-Adenosyl-L-methionine => S-Adenosyl-L-homocysteine. Reaction R10404.
3) S-Adenosyl-L-homocysteine => S-Ribosyl-L-homocysteine. S-Adenosyl-L-homocysteine + H2O <=> S-Ribosyl-L-homocysteine + Adenine (R00194, EC 3.2.2.9). Catalysed by adenosylhomocysteine nucleosidase: mtnN (MACH16_30640).
4) S-Ribosyl-L-homocysteine => L-Homocysteine. S-Ribosyl-L-homocysteine <=> (S)-4,5-Dihydroxypentane-2,3-dione + L-Homocysteine (R01291, EC 4.4.1.21). Catalysed by S-ribosylhomocysteine lyase: luxS (MACH16_09200).
5) L-Homocysteine => L-Cystathionine. Reaction R10305.
6) L-Cystathionine => L-Cysteine. Reaction R01001.

Tyrosine biosynthesis, chorismate => arogenate => tyrosine (module M00040, partly present)
1) Chorismate <=> Prephenate (R01715, EC 5.4.99.5). Catalysed by chorismate mutase / prephenate dehydratase: MACH16_20320.
2) Prephenate => L-Arogenate. Reaction R01731.
3) L-Arogenate => L-Tyrosine. L-Arogenate + NAD+ <=> L-Tyrosine + CO2 + NADH + H+ (R00732, EC 1.3.1.43). Catalysed by cyclohexadieny/prephenate dehydrogenase / 3-phosphoshikimate 1-carboxyvinyltransferase: aroA_2.

Further reactions
  L-Threonine => 2-Oxobutanoate. L-Threonine <=> 2-Oxobutanoate + Ammonia (R00996, EC 4.3.1.19). Catalysed by threonine dehydratase: ilvA1 (MACH16_29810).
  D-Fructose 1,6-bisphosphate <=> D-Glyceraldehyde 3-phosphate. D-Fructose 1,6-bisphosphate <=> Glycerone phosphate + D-Glyceraldehyde 3-phosphate (R01068, EC 4.1.2.13). Catalysed by fructose-bisphosphate aldolase, class II: fba (MACH16_30670).
  Prephenate => Phenylpyruvate. Prephenate <=> Phenylpyruvate + H2O + CO2 (R01373, EC 4.2.1.51). Catalysed by prephenate dehydratase: pheA (MACH16_21550); chorismate mutase / prephenate dehydratase: MACH16_20320.
  Phenylpyruvate => L-Phenylalanine. L-Phenylalanine + 2-Oxoglutarate <=> Phenylpyruvate + L-Glutamate (R00694, EC 2.6.1.1, 2.6.1.9). Catalysed by aspartate aminotransferase: aspC_1 (MACH16_24750), aspC_2 (MACH16_31920); histidinol-phosphate aminotransferase: hisC1.
  Prephenate => 3-(4-Hydroxyphenyl)pyruvate. Prephenate + NAD+ <=> 3-(4-Hydroxyphenyl)pyruvate + CO2 + NADH + H+ (R01728, EC 1.3.1.12). Catalysed by cyclohexadieny/prephenate dehydrogenase / 3-phosphoshikimate 1-carboxyvinyltransferase: aroA_2.
  3-(4-Hydroxyphenyl)pyruvate => L-Tyrosine. L-Tyrosine + 2-Oxoglutarate <=> 3-(4-Hydroxyphenyl)pyruvate + L-Glutamate (R00734, EC 2.6.1.1, 2.6.1.9). Catalysed by aspartate aminotransferase: aspC_1, aspC_2; histidinol-phosphate aminotransferase: hisC1.
  L-Arogenate => L-Phenylalanine. L-Arogenate <=> L-Phenylalanine + H2O + CO2 (R00691, EC 4.2.1.51). Catalysed by prephenate dehydratase: pheA; chorismate mutase / prephenate dehydratase: MACH16_20320.
  D-Ribose 5-phosphate => 5-Phospho-alpha-D-ribose 1-diphosphate. ATP + D-Ribose 5-phosphate <=> AMP + 5-Phospho-alpha-D-ribose 1-diphosphate (R01049, EC 2.7.6.1). Catalysed by ribose-phosphate pyrophosphokinase: prs (MACH16_06970), MACH16_08160.
  L-Aspartate 4-semialdehyde => L-2,4-Diaminobutanoate. L-Glutamate + L-Aspartate 4-semialdehyde <=> 2-Oxoglutarate + L-2,4-Diaminobutanoate (R06977, EC 2.6.1.76). Catalysed by diaminobutyrate-2-oxoglutarate transaminase: ectB (MACH16_08090).
  Pyruvate => Oxaloacetate. ATP + Pyruvate + HCO3- <=> ADP + Orthophosphate + Oxaloacetate (R00344, EC 6.4.1.1). Catalysed by pyruvate carboxylase subunit A: MACH16_05360; pyruvate carboxylase subunit B: MACH16_05370.
  3-Methyl-2-oxobutanoic acid => alpha-Isopropylmalate. alpha-Isopropylmalate + CoA <=> Acetyl-CoA + 3-Methyl-2-oxobutanoic acid + H2O (R01213, EC 2.3.3.13). Catalysed by 2-isopropylmalate synthase: leuA-2 (MACH16_13900).
  alpha-Isopropylmalate => (2R,3S)-3-Isopropylmalate. (2R,3S)-3-Isopropylmalate <=> alpha-Isopropylmalate (R10170, EC 4.2.1.33). Catalysed by 3-isopropylmalate/(R)-2-methylmalate dehydratase large subunit: leuC; 3-isopropylmalate/(R)-2-methylmalate dehydratase small subunit: leuD.
  (2R,3S)-3-Isopropylmalate => 4-Methyl-2-oxopentanoate. (2R,3S)-3-Isopropylmalate + NAD+ <=> 4-Methyl-2-oxopentanoate + CO2 + NADH + H+ (R10052, EC 1.1.1.85). Catalysed by 3-isopropylmalate dehydrogenase: leuB.
  L-Aspartate <=> Oxaloacetate. L-Aspartate + 2-Oxoglutarate <=> Oxaloacetate + L-Glutamate (R00355, EC 2.6.1.1). Catalysed by aspartate aminotransferase: aspC_1, aspC_2.
  L-Glutamate => L-Glutamine. ATP + L-Glutamate + Ammonia <=> ADP + Orthophosphate + L-Glutamine (R00253, EC 6.3.1.2). Catalysed by glutamine synthetase: glnA_1 (MACH16_00170), MACH16_00210, glnA_2 (MACH16_27880).
  L-Glutamine => L-Glutamate. 2 L-Glutamate + NADP+ <=> L-Glutamine + 2-Oxoglutarate + NADPH + H+ (R00114, EC 1.4.1.13). Catalysed by glutamate synthase (NADPH) large chain: gltB (MACH16_29550); glutamate synthase (NADPH) small chain: gltD (MACH16_29540).
  L-Threonine <=> Glycine. L-Threonine <=> Glycine + Acetaldehyde (R00751, EC 4.1.2.48). Catalysed by threonine aldolase: MACH16_12730.
  Glycine <=> L-Serine. 5,10-Methylenetetrahydrofolate + Glycine + H2O <=> Tetrahydrofolate + L-Serine (R00945, EC 2.1.2.1). Catalysed by glycine hydroxymethyltransferase: glyA2 (MACH16_16640).
  L-Serine => Pyruvate. L-Serine <=> Pyruvate + Ammonia (R00220, EC 4.3.1.17, 4.3.1.19). Catalysed by L-serine dehydratase: sdaA (MACH16_23180); threonine dehydratase: ilvA1.
  2-Oxoglutarate <=> L-Glutamate. L-Alanine + 2-Oxoglutarate <=> Pyruvate + L-Glutamate (R00258, EC 2.6.1.2). Catalysed by alanine-synthesizing transaminase: MACH16_16580.
  (S)-1-Pyrroline-5-carboxylate => L-Proline. L-Proline + NAD+ <=> (S)-1-Pyrroline-5-carboxylate + NADH + H+ (R01248, EC 1.5.1.2). Catalysed by pyrroline-5-carboxylate reductase: proC.
  O-Phospho-L-serine => L-Cysteine. O-Phospho-L-serine + Hydrogen sulfide <=> L-Cysteine + Orthophosphate (R07274, EC 2.5.1.47). Catalysed by cysteine synthase: cysK.
  O-Acetyl-L-serine => S-Sulfo-L-cysteine. O-Acetyl-L-serine + Thiosulfate <=> S-Sulfo-L-cysteine + Acetate (R03132, EC 2.5.1.144). Catalysed by S-sulfo-L-cysteine synthase (O-acetyl-L-serine-dependent): cysM (MACH16_08460).
  L-Histidinol => L-Histidine. L-Histidinol + 2 NAD+ + H2O <=> L-Histidine + 2 NADH + 2 H+ (R01158, EC 1.1.1.23). Catalysed by histidinol dehydrogenase: hisD.
  L-Leucine <=> 4-Methyl-2-oxopentanoate. L-Leucine + 2-Oxoglutarate <=> 4-Methyl-2-oxopentanoate + L-Glutamate (R01090, EC 2.6.1.42). Catalysed by branched-chain amino acid aminotransferase: MACH16_11040.

Modules complete in this genome
  Valine/isoleucine biosynthesis, pyruvate => valine / 2-oxobutanoate => isoleucine (M00019)
  Serine biosynthesis, glycerate-3P => serine (M00020)
  Cysteine biosynthesis, serine => cysteine (M00021)
  Shikimate pathway, phosphoenolpyruvate + erythrose-4P => chorismate (M00022)
  Tryptophan biosynthesis, chorismate => tryptophan (M00023)
  Histidine biosynthesis, PRPP => histidine (M00026)
  Ectoine biosynthesis, aspartate => ectoine (M00033)
  Citrate cycle, first carbon oxidation, oxaloacetate => 2-oxoglutarate (M00010)
  Glycolysis, core module involving three-carbon compounds (M00002)
  PRPP biosynthesis, ribose-5P => PRPP (M00005)
  Pentose phosphate pathway, non-oxidative phase, fructose-6P => ribose-5P (M00007)
  Proline biosynthesis, glutamate => proline (M00015)
  Lysine biosynthesis, succinyl-DAP pathway, aspartate => lysine (M00016)
  Threonine biosynthesis, aspartate => homoserine => threonine (M00018)
  Isoleucine biosynthesis, threonine => 2-oxobutanoate => isoleucine (M00570)
  Leucine biosynthesis, 2-oxoisovalerate => 2-oxoisocaproate (M00432)
  Arginine biosynthesis, ornithine => arginine (M00844)
